carve_gram_Btheta (inestm28/BioinformaticsDissertation2022): Energy Production and Conversion
Organism: an organism or community that the file does not name
5 reactions and 4 genes.
The model file names no subsystems; reactions are grouped by the subsystem or pathway that their identifiers have in BiGG, VMH, KEGG or MetaCyc, so a group may be only a fragment of its pathway.

- H+ + Pyruvate + Thiamine diphosphate → CO2 + Hydroxy ethyl Thiamin diphosphate in the cytosol. Acetolactate synthase (EC 2.2.1.6), encoded by WP_008766152.1.
- FADH2 + Menaquinone 7 → FAD + Menaquinol 7 in the cytosol. FADH2 dehydrogenase (menaquinone 7 as acceptor), encoded by WP_011107670.1.
- Isocitrate + NADP+ ⇌ H+ + NADPH + Oxalosuccinate in the cytosol. Isocitrate:NADP+ oxidoreductase (decarboxylating), encoded by WP_011108123.1.
- H+ + Oxalosuccinate → 2-Oxoglutarate + CO2 in the cytosol. Oxalosuccinate carboxy-lyase (2-oxoglutarate-forming), encoded by WP_011108123.1.
- ATP + Sedoheptulose 7-phosphate → ADP + Sedoheptulose 1,7-bisphosphate + H+ in the cytosol. Phosphofructokinase (s7p), encoded by WP_008761048.1.

Genes: WP_008766152.1, WP_011107670.1, WP_011108123.1, WP_008761048.1